Pathway: Fatty acid degradation - Helicobacter pylori oki673
KEGG pathway hpyg00071
Organism: Helicobacter pylori oki673 (Prokaryotes > Bacteria > Campylobacterota > Helicobacter)
Genes are placed on KEGG's reference pathway by orthology. The organism may not use every step.
Only part of this genome's gene assignments is listed here.
Class: Metabolism > Lipid metabolism

## Reactions
- 3-Oxohexanoyl-CoA <=> Butanoyl-CoA + Acetyl-CoA. Acetyl-CoA + Butanoyl-CoA <=> CoA + 3-Oxohexanoyl-CoA (R01177, EC 2.3.1.9). Catalysed by acetyl-CoA C-acetyltransferase: HPOKI673_03490.
- Acetoacetyl-CoA <=> Acetyl-CoA. 2 Acetyl-CoA <=> CoA + Acetoacetyl-CoA (R00238, EC 2.3.1.9). Catalysed by acetyl-CoA C-acetyltransferase: HPOKI673_03490.
